Cyanoamino acid metabolism in Wolbachia pipientis wMel
Subsystem of Path2Models BMID000000141406, a genome-scale metabolic model of Wolbachia pipientis wMel. It holds 16 reactions and 9 genes.
The model assigns no subsystems; reactions are grouped by the KEGG pathway of their KEGG reaction, so a group may be only a fragment of its pathway. Arrows are two-way because the pipeline did not curate directions.

1. 5,10-Methylenetetrahydrofolate:glycine hydroxymethyltransferase (MNXR2619_i), EC 2.1.2.1
   (6R)-5,10-methylenetetrahydrofolate + H2O + glycine <=> L-serine + (6S)-5,6,7,8-tetrahydrofolate  (intracellular)
   Genes: WD1035 or MetaCyc_FBGN0029823_MONOMER

2. N,N-dihydroxy-L-valine carboxy-lyase (MNXR9216_i), EC 1.14.13.117, 1.14.13.118
   H(+) + N,N-dihydroxy-L-valinate <=> CO(2) + 2-methylpropanal oxime + H2O  (intracellular)

3. 2-methylpropanal-oxime cis-trans isomerase (MNXR22666_i)
   2-methylpropanal oxime <=> (Z)-2-methylpropanal oxime  (intracellular)

4. MNXR9212_i, EC 1.14.13.117, 1.14.13.118
   H(+) + N,N-dihydroxy-L-isoleucinate <=> CO(2) + (E)-2-methylbutanal oxime + H2O  (intracellular)

5. MNXR37900_i
   (E)-2-methylbutanal oxime <=> (Z)-2-methylbutanal oxime  (intracellular)

6. CYP79D2 (MNXR9215_i), EC 1.14.13.117, 1.14.13.118
   H2O + N,N-dihydroxy-L-valinate + NADP(+) <=> H(+) + N-hydroxy-L-valinate + dioxygen + NADPH  (intracellular)

7. valine N-monooxygenase (MNXR9214_i), EC 1.14.13.117, 1.14.13.118
   H2O + N-hydroxy-L-valinate + NADP(+) <=> L-valine zwitterion + dioxygen + NADPH  (intracellular)

8. CYP79D3 (MNXR9210_i), EC 1.14.13.117, 1.14.13.118
   H2O + N-hydroxy-L-isoleucinate + NADP(+) <=> L-isoleucine zwitterion + dioxygen + NADPH  (intracellular)

9. CYP79D3 (MNXR9211_i), EC 1.14.13.117, 1.14.13.118
   H2O + N,N-dihydroxy-L-isoleucinate + NADP(+) <=> H(+) + N-hydroxy-L-isoleucinate + dioxygen + NADPH  (intracellular)

10. Acetone-cyanohydrin acetone-lyase (cyanide-forming) (MNXR7232_i), EC 4.1.2.37, 4.1.2.46
   2-hydroxy-2-methylpropanenitrile <=> hydrogen cyanide + acetone  (intracellular)

11. UDPglucose:2-hydroxy-2-methylpropanenitrile beta-D-glucosyltransferase (MNXR56942_i), EC 2.4.1.63
   2-hydroxy-2-methylpropanenitrile + UDP-D-glucose(2-) <=> H(+) + UDP + linamarin  (intracellular)

12. RXN-5341.c (MNXR22682_i), EC 3.2.1.21
   H2O + linamarin <=> beta-D-glucose + 2-hydroxy-2-methylpropanenitrile  (intracellular)
   Genes: MetaCyc_FBGN0028916_MONOMER

13. RXN-9674.c (MNXR23958_i), EC 3.2.1.21
   beta-D-glucose + (2R)-2-hydroxy-2-methylbutanenitrile <=> lotaustralin + H2O  (intracellular)
   Genes: MetaCyc_FBGN0028916_MONOMER

14. RXN-9643.c.metaexp.CPD-12575_CPD-12699 (MNXR61320_i), EC 2.4.1.63
   H(+) + lotaustralin + UDP <=> (2R)-2-hydroxy-2-methylbutanenitrile + UDP-D-glucose(2-)  (intracellular)

15. L-aspartate:ammonia ligase (AMP-forming) (MNXR844_i), EC 6.3.1.1, 6.3.5.4
   H(+) + diphosphate(3-) + AMP + L-asparagine zwitterion <=> NH4(+) + ATP + L-aspartate(1-)  (intracellular)
   Genes: MetaCyc_FBGN0024505_MONOMER

16. L-Asparagine amidohydrolase (MNXR842_i), EC 3.5.1.1, 3.5.1.38, 3.5.5.4
   NH4(+) + L-aspartate(1-) <=> L-asparagine zwitterion + H2O  (intracellular)
   Genes: MetaCyc_FBGN0029689_MONOMER or MetaCyc_FBGN0030653_MONOMER or MetaCyc_FBGN0037759_MONOMER or MetaCyc_FBGN0036564_MONOMER or MetaCyc_FBGN0034371_MONOMER

Genes: WD1035, MetaCyc_FBGN0029823_MONOMER, MetaCyc_FBGN0028916_MONOMER, MetaCyc_FBGN0024505_MONOMER, MetaCyc_FBGN0029689_MONOMER, MetaCyc_FBGN0030653_MONOMER, MetaCyc_FBGN0037759_MONOMER, MetaCyc_FBGN0036564_MONOMER, MetaCyc_FBGN0034371_MONOMER